KBase model GCF_000009845.1: Cysteine and methionine metabolism
Organism: Onion yellows phytoplasma OY-M
3 reactions.
The model file names no subsystems; reactions are grouped by the subsystem or pathway that their identifiers have in BiGG, VMH, KEGG or MetaCyc, so a group may be only a fragment of its pathway.

1. L-Cysteine hydrogen-sulfide-lyase (deaminating; pyruvate-forming) (rxn00566_c0), EC 4.1.99.1, 4.4.1.1, 4.4.1.28
   NH3 + Pyruvate + H+ + H2S → H2O + L-Cysteine  (cytosol)

2. 5-Methyltetrahydrofolate:L-homocysteine S-methyltransferase (rxn00693_c0), EC 2.1.1.13
   Homocysteine + 5-Methyltetrahydrofolate → L-Methionine + Tetrahydrofolate  (cytosol)

3. ATP:L-methionine S-adenosyltransferase (rxn00126_c0), EC 2.5.1.6
   H2O + ATP + L-Methionine → Phosphate + PPi + S-Adenosyl-L-methionine + H+  (cytosol)